One subsystem of 1432052.0 (lanl/friendlyNets), a genome-scale metabolic model of Eisenbergiella tayi: 10 reactions and 15 genes.
The model file names no subsystems; reactions are grouped by the subsystem or pathway that their identifiers have in BiGG, VMH, KEGG or MetaCyc, so a group may be only a fragment of its pathway.

1. acetyl-CoA:3-methyl-2-oxobutanoate C-acetyltransferase (thioester-hydrolysing, carboxymethyl-forming), EC 2.3.3.13, 4.1.3.12
   H2O + Acetyl-CoA + 3-Methyl-2-oxobutanoate → 2-Isopropylmalate + CoA + H+  (cytosol)
   Genes: WP_044970752.1 or WP_069408705.1

2. 2-Isopropylmalate hydro-lyase, EC 4.2.1.33
   2-Isopropylmalate ⇌ H2O + 2-Isopropylmaleate  (cytosol)
   Genes: (leuD [WP_009252644.1] and WP_069153430.1) or WP_069153430.1 or leuD [WP_009252644.1]

3. 3-Isopropylmalate hydro-lyase, EC 4.2.1.33
   3-Isopropylmalate ⇌ 2-Isopropylmaleate + H2O  (cytosol)
   Genes: (leuD [WP_009252644.1] and WP_069153430.1) or WP_069153430.1 or leuD [WP_009252644.1]

4. (R)-2,3-Dihydroxy-3-methylpentanoate:NADP+ oxidoreductase (isomerizing), EC 1.1.1.86
   2,3-Dihydroxy-3-methylvalerate + NADP ⇌ (R)-3-Hydroxy-3-methyl-2-oxopentanoate + NADPH + H+  (cytosol)
   Genes: ilvC [WP_009252641.1]

5. 3-Isopropylmalate:NAD+ oxidoreductase, EC 1.1.1.85
   NAD + 3-Isopropylmalate ⇌ 2-isopropyl-3-oxosuccinate + NADH + H+  (cytosol)
   Genes: WP_044972468.1

6. 2-Oxo-4-methyl-3-carboxypentanoate decarboxylation
   H+ + 2-isopropyl-3-oxosuccinate → CO2 + 4MOP  (cytosol)

7. (R)-2,3-Dihydroxy-3-methylpentanoate hydro-lyase, EC 4.2.1.9
   2,3-Dihydroxy-3-methylvalerate → H2O + 3MOP  (cytosol)
   Genes: WP_069408871.1 or WP_069410873.1 or WP_069151311.1 or WP_069410172.1

8. (2R,3S)-3-methylmalate:NAD+ oxidoreductase, EC 1.1.1.85
   NADH + CO2 + 2-Oxobutyrate ⇌ D-erythro-3-Methylmalate + NAD  (cytosol)
   Genes: WP_044972468.1

9. (R)-2,3-Dihydroxy-3-methylbutanoate:NADP+ oxidoreductase (isomerizing), EC 1.1.1.86
   NADP + 2,3-Dihydroxy-isovalerate ⇌ 2-Oxo-3-hydroxyisovalerate + NADPH + H+  (cytosol)
   Genes: ilvC [WP_009252641.1]

10. pyruvate:2-oxobutanoate acetaldehydetransferase (decarboxylating), EC 2.2.1.6
   Pyruvate + H+ + 2-Oxobutyrate → 2-Aceto-2-hydroxybutanoate + CO2  (cytosol)
   Genes: ilvN [WP_009252640.1] or WP_069409665.1 or ilvN [WP_009252639.1] or WP_069409666.1 or WP_069154161.1 or ilvB [WP_069152487.1]

Subsystem: Valine, leucine and isoleucine biosynthesis